N10-formyl-tetrahydrofolate biosynthesis in an organism or community that the file does not name
Subsystem of GCA_025148125.1 (dienerlab/2026_strain_course), a genome-scale metabolic model of an organism or community that the file does not name. It holds 12 reactions and 7 genes.

- NADP + 5-10-Methylenetetrahydrofolate <=> NADPH + 5-10-Methenyltetrahydrofolate in the cytosol. 5,10-methylenetetrahydrofolate:NADP+ oxidoreductase (EC 1.5.1.5), encoded by CP102267_1_2603. KEGG R01220; MetaNetX MNXR101749.
- H2O + 5-10-Methenyltetrahydrofolate <=> H+ + 10-Formyltetrahydrofolate in the cytosol. 5,10-Methenyltetrahydrofolate 5-hydrolase(decyclizing) (EC 3.5.4.9), encoded by CP102267_1_2603. KEGG R01655; MetaNetX MNXR101748.
- 5-10-Methylenetetrahydrofolate + dUMP => Dihydrofolate + dTMP in the cytosol. 5,10-Methylenetetrahydrofolate:dUMP C-methyltransferase (EC 2.1.1.45), encoded by CP102267_1_925. KEGG R02101; MetaNetX MNXR104889.
- 5-10-Methylenetetrahydrofolate + dUMP + FMNH2 <=> H+ + FMN + Tetrahydrofolate + dTMP in the cytosol. TMDSf (EC 2.1.1.45), encoded by CP102267_1_925.
- NAD + Tetrahydrofolate <=> H+ + NADH + Dihydrofolate in the cytosol. 5,6,7,8-Tetrahydrofolate:NAD+ oxidoreductase (EC 1.5.1.3), encoded by CP102267_1_1524 or CP102267_1_2152 or CP102267_1_4130 or CP102267_1_926. KEGG R00936; MetaNetX MNXR97402.
- NADP + Tetrahydrofolate <=> H+ + NADPH + Dihydrofolate in the cytosol. 5,6,7,8-Tetrahydrofolate:NADP+ oxidoreductase (EC 1.5.1.3), encoded by CP102267_1_1524 or CP102267_1_2152 or CP102267_1_4130 or CP102267_1_926. KEGG R00939; MetaNetX MNXR97401.
- NAD + Dihydrofolate <=> H+ + NADH + Folate in the cytosol. Dihydrofolate:NAD+ oxidoreductase (EC 1.5.1.3), encoded by CP102267_1_1524 or CP102267_1_2152 or CP102267_1_4130 or CP102267_1_926. KEGG R02235; MetaNetX MNXR97399.
- H+ + NADPH + Folate => NADP + Dihydrofolate in the cytosol. Dihydrofolate:NADP+ oxidoreductase (EC 1.5.1.3), encoded by CP102267_1_1524 or CP102267_1_2152 or CP102267_1_4130 or CP102267_1_926. KEGG R02236; MetaNetX MNXR97400.
- 2 H+ + 2 NADPH + Folate => 2 NADP + Tetrahydrofolate in the cytosol. 5,6,7,8-tetrahydrofolate:NADP+ oxidoreductase (EC 1.5.1.3), encoded by CP102267_1_1524 or CP102267_1_2152 or CP102267_1_4130 or CP102267_1_926. KEGG R00940; MetaNetX MNXR104810.
- H2O + Glycine + 5-10-Methylenetetrahydrofolate <=> L-Serine + Tetrahydrofolate in the cytosol. 5,10-Methylenetetrahydrofolate:glycine hydroxymethyltransferase (EC 2.1.2.1), encoded by CP102267_1_958. KEGG R00945; MetaNetX MNXR100142.
- L-Serine + H4MPT => H2O + Glycine + 5,10-Methylenetetrahydromethanopterin in the cytosol. 5,10-methylenetetrahydromethanopterin:glycine hydroxymethyltransferase (EC 2.1.2.1), encoded by CP102267_1_958. Closed in the default model.
- 2 H+ + 2 NADH + Folate => 2 NAD + Tetrahydrofolate in the cytosol. 5,6,7,8-Tetrahydrofolate:NAD+ oxidoreductase (EC 1.5.1.3), encoded by CP102267_1_1524 or CP102267_1_2152 or CP102267_1_4130 or CP102267_1_926. KEGG R00937; MetaNetX MNXR104809.